Cardiolipin Biosynthesis CL(10:0/16:0/16:0/22:0) (PW005170)

Organism: Saccharomyces cerevisiae S288C
Source: YMDB

Reactions of these enzymes among the pathway's metabolites:
1. PA(10:0/16:0) + Hydrogen Ion + Cytidine triphosphate => Pyrophosphate + CDP-DG(10:0/16:0); enzyme: Phosphatidate cytidylyltransferase (CDS1), Phosphatidate cytidylyltransferase, mitochondrial (TAM41)
2. CDP-DG(10:0/16:0) + Glycerol 3-phosphate => PGP(16:0/16:0) + Hydrogen Ion + Cytidine monophosphate; enzyme: CDP-diacylglycerol--glycerol-3-phosphate 3-phosphatidyltransferase (PGS1)
3. PGP(16:0/16:0) + water => phosphate + PG(16:0/16:0); enzyme: Phosphatidylglycerophosphatase GEP4, mitochondrial (GEP4)
4. PG(16:0/16:0) + CDP-DG(16:0/22:0) => Cytidine monophosphate + Hydrogen Ion + CL(10:0/16:0/16:0/22:0); enzyme: Cardiolipin synthase (CRD1)
5. CL(10:0/16:0/16:0/22:0) => 1-MLCL(0:0/16:0/16:0/22:0); enzyme: Cld1p (N1P9W4)
6. 2-MLCL(16:0/16:0/22:0/0:0) => CL(10:0/16:0/16:0/22:0); enzyme: Taz1p (N1NWI7)

Proteins:
Probable 1-acyl-sn-glycerol-3-phosphate acyltransferase (SLC1, YDL052C, P33333); Glycerol-3-phosphate O-acyltransferase 1 (GPT1, YBL011W, P32784); Glycerol-3-phosphate O-acyltransferase 2 (GPT2, YKR067W, P36148); Lysophospholipid acyltransferase (ALE1, YOR175C, Q08548); CDP-diacylglycerol--glycerol-3-phosphate 3-phosphatidyltransferase (PGS1, YCL004W, P25578); Phosphatidate cytidylyltransferase (CDS1, YBR029C, P38221); Cardiolipin synthase (CRD1, YDL142C, Q07560); Lipase 5 (TGL5, YOR081C, Q12043); Lipase 4 (TGL4, YKR089C, P36165); Phosphatidylglycerophosphatase GEP4, mitochondrial (GEP4, YHR100C, P38812); Taz1p (N1NWI7); Cld1p (N1P9W4); Mitochondrial distribution and morphology protein 35 (MDM35, YKL053C-A, O60200); Mitochondrial distribution and morphology protein 10 (MDM10, YAL010C, P18409); Maintenance of mitochondrial morphology protein 1 (MMM1, YLL006W, P41800); Mitochondrial distribution and morphology protein 34 (MDM34, YGL219C, P53083); Phosphatidate cytidylyltransferase, mitochondrial (TAM41, YGR046W, P53230); Protein UPS1, mitochondrial (UPS1, YLR193C, Q05776); Lysophosphatidic acid:oleoyl-CoA acyltransferase 1 (LOA1, YPR139C, Q06508); Mitochondrial distribution and morphology protein 12 (MDM12, YOL009C, Q92328)

Metabolites:
Coenzyme A; Glycerol 3-phosphate; Pyrophosphate; LPA(16:0/0:0); Cytidine triphosphate; Palmityl-CoA; Dihydroxyacetone phosphate; Cytidine monophosphate; NADPH; NADP; hexadec-2-enoyl-CoA; palmitoyl-CoA; hydron; water; phosphate; PA(16:0/16:1(9Z)); CL(10:0/16:0/16:0/22:0); 1-MLCL(0:0/16:0/16:0/22:0); 2-MLCL(16:0/16:0/22:0/0:0); CDP-DG(10:0/16:0); CDP-DG(16:0/22:0); PA(10:0/16:0); PGP(16:0/16:0); PG(16:0/16:0); Glycerone phosphate